One subsystem of Path2Models BMID000000142433, a genome-scale metabolic model of Coprococcus sp. ART55/1: 24 reactions and 19 genes.
The model assigns no subsystems; reactions are grouped by the KEGG pathway of their KEGG reaction, so a group may be only a fragment of its pathway. Arrows are two-way because the pipeline did not curate directions.

- ATP + L-aspartate(1-) <=> 4-phosphonato-L-aspartic acid(2-) + ADP in the intracellular. ATP:L-aspartate 4-phosphotransferase (EC 2.7.2.4), encoded by CCU_11360.
- H(+) + 4-phosphonato-L-aspartic acid(2-) + NADPH <=> L-aspartate 4-semialdehyde + NADP(+) + phosphate in the intracellular. L-Aspartate-4-semialdehyde:NADP+ oxidoreductase (phosphorylating) (EC 1.2.1.11), encoded by CCU_06660.
- H(+) + NADH(2-) + L-aspartate 4-semialdehyde <=> L-homoserine zwitterion + NAD(+) in the intracellular. L-Homoserine:NAD+ oxidoreductase (EC 1.1.1.3), encoded by CCU_11350.
- H(+) + L-aspartate 4-semialdehyde + NADPH <=> L-homoserine zwitterion + NADP(+) in the intracellular. L-homoserine:NADP+ oxidoreductase (EC 1.1.1.3), encoded by CCU_11350.
- CoA + O-succinyl-L-homoserinate(1-) <=> L-homoserine zwitterion + succinyl-CoA(5-) in the intracellular. Succinyl-CoA:L-homoserine O-succinyltransferase (EC 2.3.1.46), encoded by CCU_06320.
- adenine + 5-S-methyl-5-thio-alpha-D-ribofuranose <=> 5'-S-methyl-5'-thioadenosine + H2O in the intracellular. Methylthioadenosine methylthioribohydrolase (EC 3.2.2.16, 3.2.2.9), encoded by CCU_15950.
- H2O + L-cystathionine dizwitterion <=> homocysteine zwitterion + NH4(+) + pyruvate in the intracellular. L-cystathionine L-homocysteine-lyase (deaminating; pyruvate-forming) (EC 4.4.1.8), encoded by CCU_23510.
- L-methionine zwitterion + (6S)-5,6,7,8-tetrahydrofolate <=> homocysteine zwitterion + 5-methyltetrahydrofolate(2-) in the intracellular. 5-Methyltetrahydrofolate:L-homocysteine S-methyltransferase (EC 2.1.1.13, 2.1.1.14), encoded by CCU_26970 or CCU_21400.
- homocysteine zwitterion + 5-methyltetrahydropteroyltri-L-glutamate(4-) <=> tetrahydropteroyltri-L-glutamate(4-) + L-methionine zwitterion in the intracellular. 5-Methyltetrahydropteroyltri-L-glutamate:L-homocysteine S-methyltransferase (EC 2.1.1.14), encoded by CCU_21400 or CCU_26970.
- H2O + ATP + L-methionine zwitterion <=> diphosphate(3-) + S-adenosyl-L-methionine + phosphate in the intracellular. ATP:L-methionine S-adenosyltransferase (EC 2.5.1.6), encoded by CCU_03990 or CCU_17990.
- H(+) + S-adenosyl-L-homocysteine + L-methionine zwitterion <=> homocysteine zwitterion + S-adenosyl-L-methionine in the intracellular. S-Adenosyl-L-methionine:L-homocysteine S-methyltransferase (EC 2.1.1.-, 2.1.1.10), encoded by CCU_21400 or CCU_26970.
- homocysteine zwitterion + (S)-4,5-dihydroxypentane-2,3-dione <=> S-(5-deoxy-D-ribos-5-yl)-L-homocysteine zwitterion in the intracellular. S-(5-deoxy-D-ribos-5-yl)-L-homocysteine homocysteine-lyase [(4S)-4,5-dihydroxypentan-2,3-dione-forming] (EC 4.4.1.21), encoded by CCU_15940.
- adenine + S-(5-deoxy-D-ribos-5-yl)-L-homocysteine zwitterion <=> S-adenosyl-L-homocysteine + H2O in the intracellular. S-Adenosyl-L-homocysteine homocysteinylribohydrolase (EC 3.2.2.9), encoded by CCU_15950.
- O-acetyl-L-homoserine zwitterion + hydrogen sulfide <=> homocysteine zwitterion + acetate in the intracellular. O-acetyl-L-homoserine:hydrogen sulfide S-(3-amino-3-carboxypropyl)transferase (EC 2.5.1.49, 4.2.99.10, 4.2.99.8), encoded by CCU_13740 or CCU_23320 or CCU_23650.
- acetate + L-cysteine zwitterion <=> O-acetyl-L-serine zwitterion + hydrogen sulfide in the intracellular. O3-acetyl-L-serine:hydrogen-sulfide 2-amino-2-carboxyethyltransferase (EC 2.5.1.47, 2.5.1.49, 2.5.1.65, 4.2.99.8), encoded by CCU_07160 or CCU_13730 or CCU_23190.
- CoA + O-acetyl-L-serine zwitterion <=> acetyl-CoA(4-) + L-serine in the intracellular. acetyl-CoA:L-serine O-acetyltransferase (EC 2.3.1.30), encoded by CCU_09470.
- H2O + L-cysteine zwitterion <=> H(+) + NH4(+) + pyruvate + hydrogen sulfide in the intracellular. L-Cysteine hydrogen-sulfide-lyase (deaminating; pyruvate-forming) (EC 4.1.99.1, 4.4.1.1, 4.4.1.8), encoded by CCU_23510.
- H2O + L-cystine zwitterion <=> NH4(+) + pyruvate + 3-disulfanyl-L-alanine zwitterion in the intracellular. L-Cystine L-Cysteine-lyase (deaminating) (EC 4.4.1.1, 4.4.1.8), encoded by CCU_23510.
- H(+) + thioredoxin + trioxidosulfanidosulfate(1-) + O-acetyl-L-homoserine zwitterion <=> homocysteine zwitterion + thioredoxin disulfide + acetate + HSO(3)(-) in the intracellular. O-acetyl-L-homoserine acetate-lyase (L-homocysteine forming) (EC 2.5.1.49), encoded by CCU_13740 or CCU_23320 or CCU_23650.
- homocysteine zwitterion + betaine <=> N,N-dimethylglycine zwitterion + L-methionine zwitterion in the intracellular. Trimethylaminoacetate:L-homosysteine S-methyltransferase (EC 2.1.1.5), encoded by CCU_21400 or CCU_26970.
- 2-oxoglutarate + L-cysteate(1-) <=> 3-sulfonatopyruvate(2-) + L-glutamate in the intracellular. L-cysteate:2-oxoglutarate aminotransferase (EC 2.6.1.1), encoded by CCU_20320.
- 2-oxoglutarate + 3-sulfino-L-alanine <=> 3-sulfinyl-pyruvate + L-glutamate in the intracellular. 3-sulfino-L-alanine:2-oxoglutarate aminotransferase (EC 2.6.1.-, 2.6.1.1), encoded by CCU_20320.
- 2-oxoglutarate + L-cysteine zwitterion <=> 3-mercaptopyruvate + L-glutamate in the intracellular. L-Cysteine:2-oxoglutarate aminotransferase (EC 2.6.1.1, 2.6.1.3), encoded by CCU_20320.
- 2-oxoglutarate + L-cysteine zwitterion <=> 3-mercaptopyruvate + glutamate(1-) in the intracellular. L-cysteine:2-oxoglutarate aminotransferase (EC 2.6.1.1), encoded by CCU_20320.

Genes: CCU_11360, CCU_06660, CCU_11350, CCU_15950, CCU_26970, CCU_21400, CCU_23510, CCU_03990, CCU_17990, CCU_15940, CCU_07160, CCU_13730, CCU_23190, CCU_09470, CCU_20320, CCU_06320, CCU_13740, CCU_23320, CCU_23650

Subsystem: Cysteine and methionine metabolism